Gut microbiome atlas model msp_0385: Alanine, aspartate and glutamate metabolism
Organism: [Ruminococcaceae] bacterium D16 / Clostridiales bacterium Choco116 (metagenomic species pangenome msp_0385)
16 reactions.
The model file names no subsystems; reactions are grouped by the subsystem or pathway that their identifiers have in BiGG, VMH, KEGG or MetaCyc, so a group may be only a fragment of its pathway.

1. L-Glutamate:NADP+ oxidoreductase (deaminating), EC 1.4.1.3, 1.4.1.4
   NADPH + NH3 + 2-Oxoglutarate + H+ → H2O + NADP + L-Glutamate  (cytosol)

2. L-Glutamate:ammonia ligase (ADP-forming), EC 6.3.1.2
   ATP + NH3 + L-Glutamate → ADP + Phosphate + L-Glutamine + H+  (cytosol)

3. L-Glutamate:NADP+ oxidoreductase (transaminating), EC 1.4.1.13
   NADPH + 2-Oxoglutarate + L-Glutamine + H+ → NADP + 2 L-Glutamate  (cytosol)

4. L-Glutamate 1-carboxy-lyase, EC 4.1.1.15, 4.1.1.19
   L-Glutamate + H+ → CO2 + GABA  (cytosol)

5. 4-Aminobutanoate:2-oxoglutarate aminotransferase, EC 2.6.1.19
   2-Oxoglutarate + GABA ⇌ L-Glutamate + 4-Oxobutanoate  (cytosol)

6. L-Aspartate:2-oxoglutarate aminotransferase, EC 2.6.1.1
   2-Oxoglutarate + L-Aspartate ⇌ L-Glutamate + Oxaloacetate  (cytosol)

7. L-Glutamine amidohydrolase, EC 3.5.1.2, 3.5.1.38, 6.3.5.5
   H2O + L-Glutamine → NH3 + L-Glutamate  (cytosol)

8. L-aspartate:L-glutamine amido-ligase (AMP-forming), EC 6.3.5.4
   H2O + ATP + L-Aspartate + L-Glutamine → PPi + AMP + L-Glutamate + L-Asparagine  (cytosol)

9. L-Asparagine amidohydrolase, EC 3.5.1.1, 3.5.1.38
   H2O + L-Asparagine → NH3 + L-Aspartate  (cytosol)

10. L-Aspartic acid:oxygen oxidoreductase (deaminating), EC 1.4.3.2, 1.4.3.16
   H2O + O2 + L-Aspartate → NH3 + H2O2 + Oxaloacetate  (cytosol)

11. L-Aspartate:ammonia ligase (AMP-forming), EC 6.3.1.1
   ATP + NH3 + L-Aspartate → PPi + AMP + L-Asparagine  (cytosol)

12. L-Aspartate racemase, EC 5.1.1.13
   L-Aspartate ⇌ D-Aspartate  (cytosol)

13. L-Citrulline:L-aspartate ligase (AMP-forming), EC 6.3.4.5
   ATP + L-Aspartate + Citrulline ⇌ PPi + AMP + L-Argininosuccinate  (cytosol)

14. N-(L-Argininosuccinate) arginie-lyase, EC 4.3.2.1
   L-Argininosuccinate → L-Arginine + Fumarate  (cytosol)

15. L-Glutamine:D-fructose-6-phosphate aminotransferase (hexose, EC 2.6.1.16
   L-Glutamine + D-fructose-6-phosphate → L-Glutamate + D-Glucosamine phosphate  (cytosol)

16. L-Alanine:NAD+ oxidoreductase (deaminating), EC 1.4.1.1
   NADH + NH3 + Pyruvate + H+ → H2O + NAD + L-Alanine  (cytosol)